1263763.3 (emmamglass/PATHGENN): genome-scale metabolic model of Mycoplasmoides pneumoniae M1139
File 1263763.3.sbml in the GitHub repository emmamglass/PATHGENN.

The model has 478 reactions, 534 metabolites and 147 genes. Metabolites by compartment: cytosol 495, extracellular 39.
The model file names no subsystems; reactions are grouped by the subsystem or pathway that their identifiers have in BiGG, VMH, KEGG or MetaCyc, so a group may be only a fragment of its pathway.

Subsystems (reactions, genes):
- Reactions with no subsystem: 61, 20
- Exchange and demand reactions: 50, 0
- Purine metabolism: 49, 20
- Pyrimidine metabolism: 46, 18
- Transport: 36, 0
- Glycolysis / Gluconeogenesis: 19, 16
- Nicotinate and nicotinamide metabolism: 12, 8
- One carbon pool by folate: 10, 6
- Fatty acid elongation: 9, 1
- Drug metabolism - other enzymes: 8, 5
- Pentose phosphate pathway: 7, 5
- Fructose and mannose metabolism: 7, 10
- Arginine and proline metabolism: 7, 6
- Thiamine metabolism: 7, 3
- Phenylalanine metabolism: 6, 4
- Pentose and glucuronate interconversions: 6, 4
- Galactose metabolism: 6, 3
- Pantothenate and CoA biosynthesis: 6, 1
- Glycerophospholipid metabolism: 5, 5
- Phenylalanine, tyrosine and tryptophan biosynthesis: 5, 2
- Methane metabolism: 5, 6
- Glycerolipid metabolism: 5, 3
- Glycine, serine and threonine metabolism: 4, 5
- Riboflavin metabolism: 4, 5
- Cysteine and methionine metabolism: 4, 3
- Aminobenzoate degradation: 4, 2
- Alanine, aspartate and glutamate metabolism: 4, 1
- Glutathione metabolism: 3, 2
- Pyruvate metabolism: 3, 3
- Sulfur metabolism: 3, 2
- Porphyrin and chlorophyll metabolism: 3, 2
- Ubiquinone and other terpenoid-quinone biosynthesis: 3, 2
- Propanoate metabolism: 3, 3
- Selenocompound metabolism: 3, 6
- Carbon fixation in photosynthetic organisms: 3, 2
- Fatty Acid Degradation: 3, 2
- Valine, leucine and isoleucine degradation: 3, 1
- Drug metabolism - cytochrome P450: 3, 1
- Chloroalkane and chloroalkene degradation: 2, 2
- Aminoacyl-tRNA biosynthesis: 2, 3
- Lipoic acid metabolism: 2, 1
- Taurine and hypotaurine metabolism: 2, 2
- Nitrogen metabolism: 2, 2
- Naphthalene degradation: 2, 1
- Tyrosine metabolism: 2, 1
- Lysine biosynthesis: 2, 1
- 2'-deoxy-alpha-D-ribose 1-phosphate degradation: 2, 0
- Cyanoamino acid metabolism: 2, 0
- pyruvate fermentation to acetate and lactate I: 1, 4
- Glyoxylate and dicarboxylate metabolism: 1, 1
- superpathway of cytosolic glycolysis (plants), pyruvate dehydrogenase and TCA cycle: 1, 1
- Terpenoid backbone biosynthesis: 1, 1
- Ascorbate and aldarate metabolism: 1, 3
- Sphingolipid metabolism: 1, 1
- molybdenum cofactor biosynthesis: 1, 2
- Citrate cycle (TCA cycle): 1, 1
- glycerol degradation V: 1, 1
- Biosynthesis of ansamycins: 1, 1
- Starch and sucrose metabolism: 1, 1
- beta-Alanine metabolism: 1, 1
- unsaturated, even numbered fatty acid beta-oxidation: 1, 1
- Styrene degradation: 1, 1
- Tryptophan metabolism: 1, 1
- Metabolism of xenobiotics by cytochrome P450: 1, 1
- Retinol metabolism: 1, 1
- Peptidoglycan biosynthesis: 1, 1
- N-Glycan biosynthesis: 1, 1
- Vitamin B6 metabolism: 1, 1
- anaerobic aromatic compound degradation (Thauera aromatica): 1, 0
- 2-amino-3-carboxymuconate semialdehyde degradation to glutaryl-CoA: 1, 0
- 2-deoxy-D-ribose degradation I: 1, 0
- Tropane, piperidine and pyridine alkaloid biosynthesis: 1, 0
- iron reduction and absorption: 1, 0
- Fatty acid biosynthesis: 1, 0
- 4-coumarate degradation (anaerobic): 1, 0
- superpathway of phospholipid biosynthesis I (bacteria): 1, 0
- formaldehyde assimilation I (serine pathway): 1, 0
- C4 photosynthetic carbon assimilation cycle, NAD-ME type: 1, 0
- superpathway of bacteriochlorophyll a biosynthesis: 1, 0
- oxygenic photosynthesis: 1, 0
- L-lysine degradation IX: 1, 0

Biomass reaction Biomass Reaction: 0.4 Protein biosynthesis + 0.15 RNA transcription + 0.05 DNA replication + 0.05 Lipid + 0.2 Cofactor Pool + 20 H2O + 20 ATP => Biomass + 20 ADP + 20 Phosphate